One subsystem of HS (PaulineGHG/aucomana), a genome-scale metabolic model of an organism or community that the file does not name: 4 reactions and 2 genes.

- H+ + H2O + 2'-deoxyadenosine → ammonium + 2'-deoxyinosine in the cytosol. adenosine deaminase, encoded by EcHS_A1698.
- 2'-deoxyinosine + phosphate ⇌ hypoxanthine + 2-deoxy-α-D-ribose 1-phosphate in the cytosol. purine nucleoside phosphorylase, encoded by EcHS_A4619.
- 2'-deoxyadenosine + phosphate ⇌ adenine + 2-deoxy-α-D-ribose 1-phosphate in the cytosol. purine nucleoside phosphorylase, encoded by EcHS_A4619.
- 2'-deoxyguanosine + phosphate ⇌ guanine + 2-deoxy-α-D-ribose 1-phosphate in the cytosol. purine nucleoside phosphorylase, encoded by EcHS_A4619.

Genes: EcHS_A1698, EcHS_A4619

Subsystem: purine deoxyribonucleosides degradation I